Ubiquinone and other terpenoid-quinone biosynthesis in an organism or community that the file does not name
Subsystem of TBepi3475_SEED_model (celawson87/reverseEcology), a genome-scale metabolic model of an organism or community that the file does not name. It holds 6 reactions and 6 genes.
The model file names no subsystems; reactions are grouped by the subsystem or pathway that their identifiers have in BiGG, VMH, KEGG or MetaCyc, so a group may be only a fragment of its pathway.

1. Chorismate hydroxymutase (rxn01258_c0), EC 5.4.99.6
   Chorismate <=> Isochorismate  (cytosol_0)
   Genes: TBepi3475_CDS_742

2. 2-succinyl-5-enolpyruvyl-6-hydroxy-3-cyclohexene-1-carboxylate (rxn11702_c0), EC 2.2.1.9
   Isochorismate + H+ + 2-Oxoglutarate => 2-Succinyl-5-enolpyruvyl-6-hydroxy-3-cyclohexene-1-carboxylate + CO2  (cytosol_0)
   Genes: TBepi3475_CDS_743

3. L-Tyrosine:2-oxoglutarate aminotransferase (rxn00527_c0), EC 2.6.1.5
   2-Oxoglutarate + L-Tyrosine <=> p-hydroxyphenylpyruvate + L-Glutamate  (cytosol_0)
   Genes: TBepi3475_CDS_759 and unknown gene

4. O-succinylbenzoate-CoA synthase (rxn02832_c0), EC 4.2.1.-
   SHCHC => Succinylbenzoate + H2O  (cytosol_0)
   Genes: TBepi3475_CDS_744

5. O-Succinylbenzoate:CoA ligase (AMP-forming) (rxn02831_c0), EC 6.2.1.26
   Succinylbenzoate + H+ + ATP + CoA => AMP + Succinylbenzoyl-CoA + PPi  (cytosol_0)
   Genes: TBepi3475_CDS_746

6. rxn05024 (rxn05024_c0), EC 4.1.3.36
   H+ + Succinylbenzoyl-CoA => H2O + 1,4-Dihydroxy-2-naphthoyl-CoA  (cytosol_0)
   Genes: TBepi3475_CDS_745